Tyrosine metabolism in Lautropia mirabilis
Subsystem of 47671.4 (emmamglass/ProbioticsAndWomensHealth), a genome-scale metabolic model of Lautropia mirabilis. It holds 5 reactions and 6 genes.
The model file names no subsystems; reactions are grouped by the subsystem or pathway that their identifiers have in BiGG, VMH, KEGG or MetaCyc, so a group may be only a fragment of its pathway.
Identifiers like reh:H16_B1699 are KEGG genes, often of other species, which seem to stand in for this genome's matching genes.

- 3,4-Dihydroxymandelaldehyde + NADH + H+ <-> 3,4-Dihydroxyphenylethyleneglycol + NAD in the cytosol. 3,4-Dihydroxyphenylglycolaldehyde Reductase (EC 1.1.1.1), encoded by reh:H16_B1699 or myv:G155_19095 or lmir:NCTC12852_01024.
- L-Dopa + O2 -> 4-(L-Alanin-3-yl)-2-hydroxy-cis,cis-muconate 6-semialdehyde + H+ in the cytosol. 3,4-Dihydroxy-L-Phenylalanine:Oxygen 4,5-Oxidoreductase (Recyclizing) (EC 1.13.11.-, 1.13.11.29), encoded by lmir:NCTC12852_00223.
- Fumarylacetoacetate + H2O -> Acetoacetate + H+ + Fumarate in the cytosol. 4-Fumarylacetoacetate fumarylhydrola (EC 3.7.1.2), encoded by lmir:NCTC12852_00645.
- 3-Fumarylpyruvate + H2O -> Pyruvate + H+ + Fumarate in the cytosol. 3-Fumarylpyruvate Fumarylhydrolase (EC 3.7.1.-, 3.7.1.20, 3.7.1.5), encoded by lmir:NCTC12852_00478.
- 2 p-hydroxyphenylpyruvate + O2 -> 2 4-Hydroxyphenylacetate + 2 CO2 in the cytosol. 4-Hydroxyphenylpyruvate:oxygen oxidoreductase (decarboxylating) (EC 1.2.3.13), no gene assigned.

Genes: reh:H16_B1699, myv:G155_19095, lmir:NCTC12852_01024, lmir:NCTC12852_00223, lmir:NCTC12852_00645, lmir:NCTC12852_00478